De Novo Triacylglycerol Biosynthesis TG(24:0/18:3(6Z,9Z,12Z)/16:1(9Z)) (SMP0020410, PW021285)

Organism: Homo sapiens
Category: Metabolic

Summary
A triglyceride (TG, triacylglycerol, TAG, or triacylglyceride) is an ester derived from glycerol and three fatty acids. Triglycerides are the main constituents of body fat in humans and other animals, as well as vegetable fat. They are also present in the blood to enable the bidirectional transference of adipose fat and blood glucose from the liver, and are a major component of human skin oils. (Wikipedia) De novo biosynthesis of triglycerides is also known as the phosphatidic acid pathway, and it is mainly associated with the liver and adipose tissue. All membrane-localized enzymes are coloured dark green in the image. First, dihydroxyacetone phosphate (or glycerone phosphate) from glycolysis is used by the cytosolic enzyme glycerol-3-phosphate dehydrogenase [NAD(+)] to synthesize sn-glycerol 3-phosphate. Second, the mitochondrial outer membrane enzyme glycerol-3-phosphate acyltransferase esterifies an acyl-group to the sn-1 position of sn-glycerol 3-phosphate to form 1-acyl-sn-glycerol 3-phosphate (lysophosphatidic acid or LPA). The next three steps are localized to the endoplasmic reticulum membrane. The enzyme 1-acyl-sn-glycerol-3-phosphate acyltransferase converts LPA into phosphatidic acid (1,2-diacyl-sn-glycerol 3-phosphate) by esterifying an acyl-group to the sn-2 position of the glycerol backbone. Next, magnesium-dependent phosphatidate phosphatase catalyzes the conversion of phosphatidic acid into diacylglycerol. Last, the enzyme diacylglycerol O-acyltransferase synthesizes triacylglycerol from diacylglycerol and a fatty acyl-CoA.

Reactions
1. NADH + Dihydroxyacetone phosphate + Hydrogen Ion => NAD + Glycerol 3-phosphate; catalyst: Glycerol-3-phosphate dehydrogenase [NAD(+)], cytoplasmic (GPD1)
2. Tetracosanoyl-CoA + Glycerol 3-phosphate => Coenzyme A + LPA(24:0/0:0); catalyst: Glycerol-3-phosphate acyltransferase 1, mitochondrial (GPAM)
3. LPA(24:0/0:0) + gamma-Linolenoyl-CoA => Coenzyme A + PA(24:0/18:3(6Z,9Z,12Z)); catalyst: 1-acyl-sn-glycerol-3-phosphate acyltransferase alpha (AGPAT1)
4. Water + PA(24:0/18:3(6Z,9Z,12Z)) => DG(24:0/18:3(6Z,9Z,12Z)/0:0) + Phosphate; catalyst: Phosphatidate phosphatase LPIN1 (LPIN1)
5. DG(24:0/18:3(6Z,9Z,12Z)/0:0) + Palmitoleyl-CoA => TG(24:0/18:3(6Z,9Z,12Z)/16:1(9Z)) + Coenzyme A; catalyst: Diacylglycerol O-acyltransferase 1 (DGAT1)

Linked pathways
Glycolysis via Dihydroxyacetone phosphate

Proteins
Glycerol-3-phosphate acyltransferase 1, mitochondrial (GPAM, Q9HCL2); Glycerol-3-phosphate dehydrogenase [NAD(+)], cytoplasmic (GPD1, P21695); 1-acyl-sn-glycerol-3-phosphate acyltransferase alpha (AGPAT1, Q99943); Diacylglycerol O-acyltransferase 1 (DGAT1, O75907); Phosphatidate phosphatase LPIN1 (LPIN1, Q14693)

Metabolites
Coenzyme A; DG(24:0/18:3(6Z,9Z,12Z)/0:0); Dihydroxyacetone phosphate; Glycerol 3-phosphate; Hydrogen Ion; LPA(24:0/0:0); NAD; NADH; PA(24:0/18:3(6Z,9Z,12Z)); Palmitoleyl-CoA; Phosphate; TG(24:0/18:3(6Z,9Z,12Z)/16:1(9Z)); Tetracosanoyl-CoA; Water; gamma-Linolenoyl-CoA

References
PMID 18238778, PMID 21873652, PMID 16214399, PMID 8944226, PMID 24549054, PMID 7772607, PMID 14702039, PMID 17974005